BL7 (wtscott31/megasphaera-mjr8396c-gem): Escherichia coli serotype O:1B/Salmonella enterica serotype O:42 O antigen biosynthesis
Organism: an organism or community that the file does not name
4 reactions and 2 genes.

1. UDP-N-acetyl-D-glucosamine 2-epimerase, EC 5.1.3.14
   H2O + UDP-N-acetylglucosamine -> UDP + N-Acetyl-D-mannosamine  (cytosol)
   Genes: APHX01000006_1_10
   KEGG R00414; MetaNetX MNXR105025

2. UDP-N-acetyl-D-glucosamine 2-epimerase, EC 5.1.3.14
   UDP-N-acetylglucosamine <-> UDP-N-acetyl-D-mannosamine  (cytosol)
   Genes: APHX01000006_1_10
   MetaNetX MNXR105024

3. N-acetyl-D-mannosamine N-acetylmannosaminohydrolase, EC 5.1.3.14
   H2O + UDP-N-acetyl-D-mannosamine -> UDP + N-Acetyl-D-mannosamine  (cytosol)
   Genes: APHX01000006_1_10
   MetaNetX MNXR107680

4. UDP-N-acetyl-D-glucosamine:undecaprenyl-phosphate N-acetyl-D-glucosamine phosphotransferase, EC 2.7.8.33
   UDP-N-acetylglucosamine + Undecaprenylphosphate <-> UMP + Undecaprenyl diphospho N-acetyl-glucosamine  (cytosol)
   Genes: APHX01000006_1_11

Genes: APHX01000006_1_10, APHX01000006_1_11